AGORA2 Staphylococcus aureus A5948: CoA synthesis
Organism: Staphylococcus aureus A5948
11 reactions and 11 genes.

1. acyl-carrier protein synthase, EC 2.7.8.7
   apoprotein + Coenzyme A → acyl carrier protein + proton + adenosine 3,5-bismonophosphate(4-)  (cytosol)
   Genes: SAGG_RS19610

2. 3-methyl-2-oxobutanoate hydroxymethyltransferase, EC 2.1.2.11
   3-methyl-2-oxobutanoate + Water + 5,10-Methylenetetrahydrofolate → 2-Dehydropantoate + 5,6,7,8-Tetrahydrofolate  (cytosol)
   Genes: 553567.3.1025.peg

3. 2-dehydropantoate 2-reductase, EC 1.1.1.169
   2-Dehydropantoate + proton + Nicotinamide adenine dinucleotide phosphate - reduced → Nicotinamide adenine dinucleotide phosphate + (R)-Pantoate  (cytosol)
   Genes: 553567.3.1026.peg or 553567.3.736.peg

4. pantothenate synthase, EC 6.3.2.1
   beta-alanine + ATP + (R)-Pantoate → AMP + proton + (R)-Pantothenate + Diphosphate  (cytosol)
   Genes: 553567.3.1024.peg

5. Pantothenate Kinase, EC 2.7.1.33
   ATP + (R)-Pantothenate → D-4-Phosphopantothenate + ADP + proton  (cytosol)
   Genes: 553567.3.2667_8.peg

6. Phosphopantothenate-Cysteine Ligase, EC 6.3.2.-, 6.3.2.5
   D-4-Phosphopantothenate + ATP + L-cysteine → N-((R)-4-Phosphopantothenoyl)-L-cysteine + AMP + proton + Diphosphate  (cytosol)
   Genes: SAGG_RS16115

7. Phosphopantothenoylcysteine Decarboxylase, EC 4.1.1.36
   N-((R)-4-Phosphopantothenoyl)-L-cysteine + proton → Carbon dioxide + Pantetheine 4-phosphate  (cytosol)
   Genes: 553567.3.2017.peg or 553567.3.2186.peg

8. Phosphopantetheine Adenylyltransferase (Ec 2.7.7.3)
   ATP + proton + Pantetheine 4-phosphate → Dephospho-CoA + Diphosphate  (cytosol)
   Genes: 553567.3.1422_15.peg

9. Dephospho Coenzyme A Kinase, EC 2.7.1.24
   ATP + Dephospho-CoA → ADP + Coenzyme A + proton  (cytosol)
   Genes: 553567.3.1289_12.peg

10. ATP:Pantothenate 4-Phosphotransferase, EC 2.7.1.33
   ATP + pantetheine ⇌ ADP + proton + Pantetheine 4-phosphate  (cytosol)
   Genes: 553567.3.2667_8.peg

11. (R)-4-Phosphopantothenate:L-Cysteine Ligase Ec:6.3.2.5
   D-4-Phosphopantothenate + CTP + L-cysteine → N-((R)-4-Phosphopantothenoyl)-L-cysteine + CMP + proton + Diphosphate  (cytosol)
   Genes: 553567.3.2017.peg

Genes: SAGG_RS19610, 553567.3.1289_12.peg, 553567.3.1026.peg, 553567.3.736.peg, 553567.3.1025.peg, 553567.3.1024.peg, 553567.3.2667_8.peg, 553567.3.2017.peg, 553567.3.2186.peg, SAGG_RS16115, 553567.3.1422_15.peg